Hepatitis C - Canis lupus dingo (dingo)
KEGG pathway clud05160
Organism: Canis lupus dingo (dingo) (Eukaryotes > Animals > Mammals > Carnivora)
Projected from a reference pathway through KEGG orthologs, so not all of it need apply to this organism.
Class: Human Diseases > Infectious disease: viral

Hepatitis C virus (HCV) is a major cause of chronic liver disease. The HCV employ several strategies to perturb host cell immunity. After invasion, HCV RNA genome functions directly as an mRNA in the cytoplasm of the host cell and forms membrane-associated replication complexes along with non-structural proteins. Viral RNA can trigger the RIG-I pathway and interferon production during this process. Translated HCV protein products regulate immune response to inhibit the action of interferon. HCV core and NS5A proteins appear to be the most important molecules with regulatory functions that modulate transcription, cellular proliferation, and apoptosis.

Interactions and regulation (reference wiring, genes placed by orthology)
Key: -> activation, -| inhibition, => induced expression, =| repressed expression, --- binding, -+- dissociation, ..> indirect effect, -/- lost interaction, ... state change.
2-5A -> OAS1/OAS3/OAS2; RNASEL
RIGI -> MAVS
MAVS -> CHUK/IKBKB/IKBKG (indirect effect)
MAVS --- TRAF3
TRAF3 -> the complex of TBK1 + IKBKE (indirect effect)
the complex of TBK1 + IKBKE -> IRF3/IRF7 (phosphorylation)
IRF3/IRF7 => IFNB1 group (IFNB1, 112650216 [IFNA], 112650218 [IFNA], 112650347 [IFNA], 112650391 [IFNA], 112650394 [IFNA], 112650424 [IFNA], 112662614 [IFNA], 112662615 [IFNA], 112662616 [IFNA], 112650509 [IFNA], 118350223 [IFNA], 118350179 [IFNA], 118350228 [IFNA], 125756056 [IFNA], 118350222 [IFNA], 125756057 [IFNA], 118350183 [IFNA], 118350181 [IFNA]); IFNG; TNF; CXCL10
CHUK/IKBKB/IKBKG phosphorylates NFKBIA
NFKB1/RELA -+- NFKBIA
NFKB1/RELA => TNF; CXCL10
EIF2AK1 group (EIF2AK1, EIF2AK2, EIF2AK3, EIF2AK4) -> 112660808 [IFIT1]/125754933 [IFIT1]; EIF2S1
EIF2AK1 group -> CHUK/IKBKB/IKBKG (phosphorylation)
112660808 [IFIT1]/125754933 [IFIT1] -| EIF3E
TLR3 -> TICAM1
TICAM1 -> TRAF3; the complex of TRAF6 + RIPK1
IFNB1 group -> the complex of IFNAR1 + IFNAR2
the complex of IFNAR1 + IFNAR2 --- JAK1/TYK2
JAK1/TYK2 -> STAT1/STAT2 (phosphorylation)
STAT1/STAT2 --- IRF9
IRF9 => OAS1/OAS3/OAS2; EIF2AK1 group; 112660808 [IFIT1]/125754933 [IFIT1]; IRF7; MX2/MX1; RSAD2
SOCS3 -| STAT1/STAT2
EGF -> 112661500 [EGFR]
112661500 [EGFR] --- GRB2
GRB2 --- SOS2/SOS1
SOS2/SOS1 -> HRAS/KRAS/NRAS
HRAS/KRAS/NRAS -> BRAF/RAF1/ARAF
BRAF/RAF1/ARAF -> MAP2K1/MAP2K2
MAP2K1/MAP2K2 -> MAPK3/MAPK1/112669083 [ERK] (phosphorylation)
PIK3R2 group (PIK3R2, PIK3R1, PIK3R3, PIK3CD, PIK3CB, PIK3CA) -> Phosphatidylinositol-3,4,5-trisphosphate
Phosphatidylinositol-3,4,5-trisphosphate -> AKT1/AKT3/AKT2 (phosphorylation)
AKT1/AKT3/AKT2 -| GSK3B; BAD; CDKN1A (phosphorylation)
GSK3B -| CTNNB1
PPP2R1B group (PPP2R1B, PPP2R1A, PPP2R2A, PPP2R2B, PPP2R2D, PPP2R2C, PPP2CA, PPP2CB) -| STAT1/STAT2 (indirect effect)
PIAS1 -| STAT1/STAT2
YWHAZ group (YWHAZ, YWHAB, YWHAQ, YWHAE, YWHAG, YWHAH, 112671427 [YWHAB_Q_Z], 112654641 [YWHAB_Q_Z], 112661372 [YWHAB_Q_Z], 112671739 [YWHAB_Q_Z], 112665948 [YWHAB_Q_Z], 112648525 [YWHAE], 112649868 [YWHAG_H]) -| BRAF/RAF1/ARAF
TNF -> TNFRSF1A
TNFRSF1A --- TRADD
TRADD -> TRAF2; FADD
TRAF2 -> CHUK/IKBKB/IKBKG (indirect effect)
CHUK/IKBKB/IKBKG -> NFKBIA
FADD -> CASP8
CASP8 -> BID/112667429 [BID]; CASP3
BID/112667429 [BID] -> BAX; BAK1
BAK1 -> 112670591 [CYC]/112678206 [CYC]/112653556 [CYC]
112670591 [CYC]/112678206 [CYC]/112653556 [CYC] -> CASP9
CASP9 -> CASP3
BAX -> 112670591 [CYC]/112678206 [CYC]/112653556 [CYC]
TP53 => CDKN1A
CDKN1A -| CDK2 group (CDK2, CDK4, CDK6, 112654545 [CDK4])
CDK2 group -> RB1
RB1 -+- E2F1/E2F2/E2F3
PSME3 -> the complex of RXRA + NR1H3
the complex of RXRA + NR1H3 => CCND1; CDK4/112654545 [CDK4]; MYC
the complex of RXRA + PPARA => CCND1; CDK4/112654545 [CDK4]; MYC
FASLG -> FAS
FAS -> FADD
CFLAR -| CASP8
APAF1 --- CASP9

Genes
LDLR (112666525): low-density lipoprotein receptor [K12473]
SCARB1 (112676441): scavenger receptor class B member 1 isoform X8 [K13885]
CD81 (112663220): CD81 antigen isoform X1 [K06508]
CLDN12 (112674962): claudin-12 [K06087]
CLDN20 (112644339): claudin-20 [K06087]
CLDN10 (112656123): claudin-10 isoform X1 [K06087]
CLDN23 (112678627): claudin-23 [K06087]
CLDN1 (112645827): claudin-1 [K06087]
CLDN16 (112645828): claudin-16 isoform X1 [K06087]
CLDN11 (112645951): claudin-11 isoform X1 [K06087]
CLDN4 (112646147): claudin-4 [K06087]
CLDN3 (112646148): claudin-3 [K06087]
CLDN15 (112646201): claudin-15 isoform X1 [K06087]
CLDN7 (112647497): claudin-7 [K06087]
CLDN25 (112671532): putative claudin-25 [K06087]
CLDN2 (112649288): claudin-2 [K06087]
CLDN18 (112661115): claudin-18 isoform X1 [K06087]
CLDN14 (112661716): claudin-14 [K06087]
CLDN17 (112661731): claudin-17 [K06087]
CLDN8 (112661796): claudin-8 [K06087]
CLDN6 (112640493): claudin-6 isoform X2 [K06087]
CLDN9 (112640494): claudin-9 [K06087]
CLDN34 (112652658): claudin-34 [K06087]
112675249: claudin-22 [K06087]
CLDN19 (112642257): claudin-19 isoform X2 [K06087]
CLDN5 (112676980): claudin-5 [K06087]
CLDN24 (112675250): putative claudin-24 [K06087]
OCLN (112660042): occludin isoform X2 [K06088]
OAS1 (112676583): 2'-5'-oligoadenylate synthase 1 [K14216; EC 2.7.7.84]
OAS3 (112676584): 2'-5'-oligoadenylate synthase 3 [K14216; EC 2.7.7.84]
OAS2 (112676585): 2'-5'-oligoadenylate synthase 2 isoform X1 [K14216; EC 2.7.7.84]
RNASEL (112648464): 2-5A-dependent ribonuclease isoform X1 [K01165]
RIGI (112649835): antiviral innate immune response receptor RIG-I [K12646; EC 5.6.2.6]
MAVS (112673652): mitochondrial antiviral-signaling protein [K12648]
TRAF3 (112656934): TNF receptor-associated factor 3 isoform X1 [K03174]
TBK1 (112677914): serine/threonine-protein kinase TBK1 isoform X2 [K05410; EC 2.7.11.10]
IKBKE (112643194): inhibitor of nuclear factor kappa-B kinase subunit epsilon isoform X3 [K07211; EC 2.7.11.10]
IRF3 (112645138): interferon regulatory factor 3 isoform X1 [K05411]
IRF7 (112663568): interferon regulatory factor 7 isoform X1 [K09447]
112650216: interferon alpha [K05414]
112650218: interferon alpha [K05414]
112650347: interferon alpha [K05414]
112650391: interferon alpha [K05414]
112650394: interferon alpha [K05414]
112650424: interferon alpha [K05414]
112662614: interferon alpha [K05414]
112662615: interferon alpha [K05414]
112662616: interferon alpha [K05414]
112650509: interferon alpha [K05414]
118350223: interferon alpha [K05414]
118350179: interferon alpha [K05414]
118350228: interferon alpha [K05414]
125756056: interferon alpha [K05414]
118350222: interferon alpha [K05414]
125756057: interferon alpha [K05414]
118350183: interferon alpha [K05414]
118350181: interferon alpha [K05414]
IFNB1 (112650215): interferon beta [K05415]
IFNG (112677888): interferon gamma [K04687]
TLR3 (112675199): toll-like receptor 3 [K05401]
TICAM1 (112666319): TIR domain-containing adapter molecule 1 [K05842]
TRAF6 (112663495): TNF receptor-associated factor 6 [K03175; EC 2.3.2.27]
RIPK1 (112659329): receptor-interacting serine/threonine-protein kinase 1 [K02861; EC 2.7.11.1]
CHUK (112672189): inhibitor of nuclear factor kappa-B kinase subunit alpha isoform X1 [K04467; EC 2.7.11.10]
IKBKB (112656000): inhibitor of nuclear factor kappa-B kinase subunit beta isoform X2 [K07209; EC 2.7.11.10]
IKBKG (112668352): NF-kappa-B essential modulator isoform X6 [K07210]
NFKBIA (112657364): NF-kappa-B inhibitor alpha [K04734]
NFKB1 (112644595): nuclear factor NF-kappa-B p105 subunit isoform X3 [K02580]
RELA (112659193): transcription factor p65 isoform X1 [K04735]
TNF (112641287): tumor necrosis factor [K03156]
CXCL10 (112647088): C-X-C motif chemokine 10 [K12671]
EIF2AK1 (112646324): eukaryotic translation initiation factor 2-alpha kinase 1 [K16194; EC 2.7.11.1]
EIF2AK2 (112664523): interferon-induced, double-stranded RNA-activated protein kinase isoform X1 [K16195; EC 2.7.11.1]
EIF2AK3 (112664364): eukaryotic translation initiation factor 2-alpha kinase 3 [K08860; EC 2.7.11.1]
EIF2AK4 (112676135): eIF-2-alpha kinase GCN2 isoform X1 [K16196; EC 2.7.11.1]
112660808: LOW QUALITY PROTEIN: interferon-induced protein with tetratricopeptide repeats 1B-like [K14217]
125754933: interferon-induced protein with tetratricopeptide repeats 1-like [K14217]
EIF3E (112661991): eukaryotic translation initiation factor 3 subunit E [K03250]
EIF2S1 (112658058): eukaryotic translation initiation factor 2 subunit 1 [K03237]
STAT3 (112654961): signal transducer and activator of transcription 3 isoform X1 [K04692]
SOCS3 (112672873): suppressor of cytokine signaling 3 [K04696]
IFNAR1 (112661621): interferon alpha/beta receptor 1 isoform X1 [K05130]
IFNAR2 (112661687): interferon alpha/beta receptor 2 isoform X1 [K05131]
JAK1 (112647170): tyrosine-protein kinase JAK1 [K11217; EC 2.7.10.2]
TYK2 (112666499): non-receptor tyrosine-protein kinase TYK2 isoform X1 [K11219; EC 2.7.10.2]
STAT1 (112656324): signal transducer and activator of transcription 1-alpha/beta [K11220]
STAT2 (112678012): signal transducer and activator of transcription 2 isoform X1 [K11221]
IRF9 (112657153): LOW QUALITY PROTEIN: interferon regulatory factor 9 [K04693]
MX2 (112669153): interferon-induced GTP-binding protein Mx2 isoform X1 [K14754]
MX1 (112669154): interferon-induced GTP-binding protein Mx1 [K14754]
RSAD2 (112664889): radical S-adenosyl methionine domain-containing protein 2 [K15045]
PPP2R1B (112671356): serine/threonine-protein phosphatase 2A 65 kDa regulatory subunit A beta isoform isoform X1 [K03456]
PPP2R1A (112643382): serine/threonine-protein phosphatase 2A 65 kDa regulatory subunit A alpha isoform isoform X1 [K03456]
PPP2R2A (112669708): serine/threonine-protein phosphatase 2A 55 kDa regulatory subunit B alpha isoform isoform X1 [K04354]
PPP2R2B (112660214): serine/threonine-protein phosphatase 2A 55 kDa regulatory subunit B beta isoform isoform X1 [K04354]
PPP2R2D (112672520): serine/threonine-protein phosphatase 2A 55 kDa regulatory subunit B delta isoform isoform X1 [K04354]
PPP2R2C (112653371): protein phosphatase 2, regulatory subunit B, gamma isoform X3 [K04354]
PPP2CA (112649885): serine/threonine-protein phosphatase 2A catalytic subunit alpha isoform [K04382; EC 3.1.3.16]
PPP2CB (112643039): serine/threonine-protein phosphatase 2A catalytic subunit beta isoform [K04382; EC 3.1.3.16]
PIAS1 (112675696): E3 SUMO-protein ligase PIAS1 isoform X1 [K04706; EC 2.3.2.-]
EGF (112671646): pro-epidermal growth factor isoform X1 [K04357]
112661500: epidermal growth factor receptor isoform X1 [K04361; EC 2.7.10.1]
GRB2 (112672798): growth factor receptor-bound protein 2 [K04364]
SOS2 (112657995): son of sevenless homolog 2 isoform X1 [K03099]
SOS1 (112664493): son of sevenless homolog 1 isoform X1 [K03099]
HRAS (112663536): GTPase HRas isoform X1 [K02833]
KRAS (112665533): GTPase KRas isoform X1 [K07827]
NRAS (112664166): GTPase NRas [K07828]
BRAF (112650991): serine/threonine-protein kinase B-raf isoform X5 [K04365; EC 2.7.11.1]
RAF1 (112661394): RAF proto-oncogene serine/threonine-protein kinase isoform X1 [K04366; EC 2.7.11.1]
ARAF (112673245): serine/threonine-protein kinase A-Raf [K08845; EC 2.7.11.1]
112671427: 14-3-3 protein theta-like [K16197]
YWHAZ (112661983): 14-3-3 protein zeta/delta [K16197]
YWHAB (112674006): 14-3-3 protein beta/alpha [K16197]
YWHAQ (112664855): 14-3-3 protein theta [K16197]
112654641: LOW QUALITY PROTEIN: 14-3-3 protein zeta/delta-like [K16197]
112661372: 14-3-3 protein zeta/delta-like [K16197]
112671739: 14-3-3 protein theta-like [K16197]
112665948: 14-3-3 protein zeta/delta-like [K16197]
YWHAE (112677584): 14-3-3 protein epsilon isoform X4 [K06630]
112648525: LOW QUALITY PROTEIN: 14-3-3 protein epsilon-like [K06630]
YWHAG (112646175): 14-3-3 protein gamma [K16198]
YWHAH (112676845): 14-3-3 protein eta [K16198]
112649868: 14-3-3 protein gamma [K16198]
MAP2K1 (112675721): dual specificity mitogen-activated protein kinase kinase 1 [K04368; EC 2.7.12.2]
MAP2K2 (112666294): dual specificity mitogen-activated protein kinase kinase 2 isoform X1 [K04369; EC 2.7.12.2]
MAPK3 (112640050): mitogen-activated protein kinase 3 isoform X1 [K04371; EC 2.7.11.24]
MAPK1 (112677029): mitogen-activated protein kinase 1 [K04371; EC 2.7.11.24]
112669083: mitogen-activated protein kinase 3-like [K04371; EC 2.7.11.24]
PIK3R2 (112666735): phosphatidylinositol 3-kinase regulatory subunit beta [K02649]
PIK3R1 (112660199): phosphatidylinositol 3-kinase regulatory subunit alpha isoform X1 [K02649]
PIK3R3 (112642563): phosphatidylinositol 3-kinase regulatory subunit gamma isoform X1 [K02649]
PIK3CD (112646871): phosphatidylinositol 4,5-bisphosphate 3-kinase catalytic subunit delta isoform isoform X5 [K00922; EC 2.7.1.153]
PIK3CB (112661215): phosphatidylinositol 4,5-bisphosphate 3-kinase catalytic subunit beta isoform [K00922; EC 2.7.1.153]
PIK3CA (112662621): phosphatidylinositol 4,5-bisphosphate 3-kinase catalytic subunit alpha isoform [K00922; EC 2.7.1.153]
AKT1 (112658031): RAC-alpha serine/threonine-protein kinase [K04456; EC 2.7.11.1]
AKT3 (112648737): RAC-gamma serine/threonine-protein kinase isoform X1 [K04456; EC 2.7.11.1]
AKT2 (112645463): RAC-beta serine/threonine-protein kinase isoform X1 [K04456; EC 2.7.11.1]
GSK3B (112677588): glycogen synthase kinase-3 beta isoform X3 [K03083; EC 2.7.11.26]
CTNNB1 (112668716): catenin beta-1 isoform X1 [K02105]
BAD (112659359): bcl2-associated agonist of cell death [K02158]
CDKN1A (112641497): cyclin-dependent kinase inhibitor 1 [K06625]
TP53 (112647438): cellular tumor antigen p53 [K04451]
CDK2 (112678040): cyclin-dependent kinase 2 isoform X1 [K02206; EC 2.7.11.22]
CDK4 (112677962): cyclin-dependent kinase 4 [K02089; EC 2.7.11.22]
112654545: LOW QUALITY PROTEIN: cyclin-dependent kinase 4-like [K02089; EC 2.7.11.22]
CDK6 (112674930): cyclin-dependent kinase 6 isoform X1 [K02091; EC 2.7.11.22]
RB1 (112678896): retinoblastoma-associated protein isoform X2 [K06618]
E2F1 (112673817): transcription factor E2F1 isoform X2 [K17454]
E2F2 (112660192): transcription factor E2F2 [K09389]
E2F3 (112657478): transcription factor E2F3 isoform X3 [K06620]
TNFRSF1A (112669080): tumor necrosis factor receptor superfamily member 1A isoform X2 [K03158]
TRADD (112646480): tumor necrosis factor receptor type 1-associated DEATH domain protein isoform X1 [K03171]
TRAF2 (112677465): TNF receptor-associated factor 2 isoform X2 [K03173; EC 2.3.2.27]
FASLG (112648603): tumor necrosis factor ligand superfamily member 6 [K04389]
FAS (112656223): tumor necrosis factor receptor superfamily member 6 isoform X2 [K04390]
FADD (112663192): FAS-associated death domain protein isoform X1 [K02373]
CASP8 (112656364): caspase-8 isoform X1 [K04398; EC 3.4.22.61]
CASP3 (112675231): caspase-3 isoform X1 [K02187; EC 3.4.22.56]
CFLAR (112656294): CASP8 and FADD-like apoptosis regulator isoform X1 [K04724]
112667429: BH3 interacting domain death agonist [K04726]
BID (118352478): BH3-interacting domain death agonist isoform X1 [K04726]
BAX (112645177): apoptosis regulator BAX [K02159]
BAK1 (112641425): bcl-2 homologous antagonist/killer isoform X1 [K14021]
112670591: cytochrome c [K08738]
112678206: cytochrome c [K08738]
112653556: cytochrome c [K08738]
APAF1 (112654697): apoptotic protease-activating factor 1 isoform X1 [K02084]
CASP9 (112659987): caspase-9 isoform X1 [K04399; EC 3.4.22.62]
PSME3 (112655651): proteasome activator complex subunit 3 isoform X1 [K06698]
RXRA (112677388): retinoic acid receptor RXR-alpha isoform X1 [K08524]
PPARA (112665976): peroxisome proliferator-activated receptor alpha isoform X1 [K07294]
NR1H3 (112663309): oxysterols receptor LXR-alpha isoform X1 [K08536]
CCND1 (112663184): G1/S-specific cyclin-D1 [K04503]
MYC (112662261): myc proto-oncogene protein [K04377]

Compounds on the reference map, across all species
Phosphatidylinositol-3,4,5-trisphosphate; 2-5A

Related pathways
PPAR signaling pathway; MAPK signaling pathway; Endocytosis; Apoptosis; Cell adhesion molecules; Toll-like receptor signaling pathway; RIG-I-like receptor signaling pathway; JAK-STAT signaling pathway; TNF signaling pathway
